Path2Models BMID000000140402: Novobiocin biosynthesis
Organism: Clostridium sticklandii (strain ATCC 12662 / DSM 519 / JCM 1433 / NCIB 10654)
2 reactions and 7 genes.
The model assigns no subsystems; reactions are grouped by the KEGG pathway of their KEGG reaction, so a group may be only a fragment of its pathway. Arrows are two-way because the pipeline did not curate directions.

1. L-tyrosine:2-oxoglutarate aminotransferase (MNXR32524_i), EC 2.6.1.1, 2.6.1.5, 2.6.1.57, 2.6.1.9
   2-oxoglutarate + L-tyrosine zwitterion ⇌ 3-(4-hydroxyphenyl)pyruvate + L-glutamate  (intracellular)
   Genes: CLOST_0430 or CLOST_0954 or CLOST_1222 or CLOST_1239 or CLOST_0522

2. Prephenate:NAD+ oxidoreductase(decarboxylating) (MNXR4402_i), EC 1.3.1.12, 1.3.1.43, 1.3.1.52
   prephenate + NAD(+) ⇌ NADH(2-) + CO(2) + 3-(4-hydroxyphenyl)pyruvate  (intracellular)
   Genes: CLOST_0650 or MetaCyc_GJE9_694_MONOMER

Genes: CLOST_0430, CLOST_0954, CLOST_1222, CLOST_1239, CLOST_0522, CLOST_0650, MetaCyc_GJE9_694_MONOMER